A KEGG organism pathway
Organism: Streptomyces sp. JL2001 (Prokaryotes > Bacteria > Actinomycetota > Streptomyces)
Projected from a reference pathway through KEGG orthologs, so not all of it need apply to this organism.
Only part of this genome's gene assignments is listed here.

Reaction sequence 1 (genes listed for only part of it):
1) D-Fructose 6-phosphate => D-Glucosamine 6-phosphate. L-Glutamine + D-Fructose 6-phosphate <=> L-Glutamate + D-Glucosamine 6-phosphate (R00768, EC 2.6.1.16). Catalysed by glutamine---fructose-6-phosphate transaminase (isomerizing): glmS (ACE1OA_14155), glmS (ACE1OA_22020).
2) D-Glucosamine 6-phosphate => alpha-D-Glucosamine 1-phosphate. Reaction R02060.
3) alpha-D-Glucosamine 1-phosphate => N-Acetyl-alpha-D-glucosamine 1-phosphate. Acetyl-CoA + alpha-D-Glucosamine 1-phosphate <=> CoA + N-Acetyl-alpha-D-glucosamine 1-phosphate (R05332, EC 2.3.1.157). Catalysed by bifunctional UDP-N-acetylglucosamine pyrophosphorylase / glucosamine-1-phosphate N-acetyltransferase: glmU (ACE1OA_20570).
4) N-Acetyl-alpha-D-glucosamine 1-phosphate => UDP-N-acetyl-alpha-D-glucosamine. UTP + N-Acetyl-alpha-D-glucosamine 1-phosphate <=> Diphosphate + UDP-N-acetyl-alpha-D-glucosamine (R00416, EC 2.7.7.23). Catalysed by bifunctional UDP-N-acetylglucosamine pyrophosphorylase / glucosamine-1-phosphate N-acetyltransferase: glmU.

Reaction sequence 2 (genes listed for only part of it):
1) D-Fructose 6-phosphate <=> D-Mannose 6-phosphate. Reaction R00772.
2) D-Mannose 6-phosphate <=> D-Mannose 1-phosphate (R01818, EC 5.4.2.8). Catalysed by mannose-1-phosphate guanylyltransferase / phosphomannomutase: ACE1OA_29445.
3) D-Mannose 1-phosphate => GDP-mannose. GTP + D-Mannose 1-phosphate <=> Diphosphate + GDP-mannose (R00885, EC 2.7.7.13). Catalysed by mannose-1-phosphate guanylyltransferase / phosphomannomutase: ACE1OA_29445.

Reaction sequence 3 (genes listed for only part of it):
1) alpha-D-Glucose => alpha-D-Glucose 6-phosphate. ATP + alpha-D-Glucose <=> ADP + alpha-D-Glucose 6-phosphate (R01786, EC 2.7.1.2). Catalysed by glucokinase: ACE1OA_07290, ACE1OA_15640, ACE1OA_25380. Alternatively: Polyphosphate + alpha-D-Glucose <=> Polyphosphate + alpha-D-Glucose 6-phosphate (R02189, EC 2.7.1.63). Catalysed by polyphosphate glucokinase: ppgK (ACE1OA_12670).
2) alpha-D-Glucose 6-phosphate => D-Glucose 1-phosphate. Reaction R00959.
3) D-Glucose 1-phosphate => UDP-glucose. UTP + D-Glucose 1-phosphate <=> Diphosphate + UDP-glucose (R00289, EC 2.7.7.9). Catalysed by UTP--glucose-1-phosphate uridylyltransferase: galU (ACE1OA_20275), galU (ACE1OA_22885).

Further reactions:
- dTDP-4-dehydro-beta-L-rhamnose => dTDP-L-rhamnose. dTDP-L-rhamnose + NADP+ <=> dTDP-4-dehydro-beta-L-rhamnose + NADPH + H+ (R02777, EC 1.1.1.133). Catalysed by dTDP-4-dehydrorhamnose reductase: rfbD (ACE1OA_22940).
- alpha-D-Galactose => alpha-D-Galactose 1-phosphate. ATP + alpha-D-Galactose <=> ADP + alpha-D-Galactose 1-phosphate (R01092, EC 2.7.1.6). Catalysed by galactokinase: galK (ACE1OA_20505).
- UDP-N-acetyl-alpha-D-glucosamine <=> UDP-N-acetyl-D-mannosamine (R00420, EC 5.1.3.14). Catalysed by UDP-N-acetylglucosamine 2-epimerase (non-hydrolysing): wecB (ACE1OA_06320).
- UDP-glucose <=> UDP-alpha-D-galactose (R00291, EC 5.1.3.2). Catalysed by UDP-glucose 4-epimerase: ACE1OA_19490, galE (ACE1OA_22960).
- alpha-D-Glucose 6-phosphate <=> D-Fructose 6-phosphate (R13199, EC 5.3.1.9). Catalysed by glucose-6-phosphate isomerase: pgi (ACE1OA_26525).

The pathway described above: Biosynthesis of nucleotide sugars - Streptomyces sp. JL2001
KEGG pathway stjl01250
Class: Pathway map

Modules complete in this genome:
- UDP-Gal biosynthesis, Gal => UDP-Gal (M00554)
- dTDP-L-Rha biosynthesis, Glc-1P => dTDP-L-Rha (M00793)
- UDP-GlcNAc biosynthesis, prokaryotes, Fru-6P => UDP-GlcNAc (M00909)
- UDP-MurNAc biosynthesis, Fru-6P => UDP-MurNAc (M00995)
- GDP-Man biosynthesis, Fru-6P => GDP-Man (M01000)
